A KEGG organism pathway
Organism: Acinetobacter baumannii BJAB0868 (Prokaryotes > Bacteria > other Gammaproteobacteria > Acinetobacter)
Genes are placed on KEGG's reference pathway by orthology. The organism may not use every step.
Only part of this genome's gene assignments is listed here.

Genes
BJAB0868_rRNA10: 16S ribosomal RNA [K01977]
BJAB0868_rRNA15: 16S ribosomal RNA [K01977]
BJAB0868_rRNA18: 16S ribosomal RNA [K01977]
BJAB0868_rRNA3: 16S ribosomal RNA [K01977]
BJAB0868_rRNA4: 16S ribosomal RNA [K01977]
BJAB0868_rRNA7: 16S ribosomal RNA [K01977]
BJAB0868_rRNA11: 23S ribosomal RNA [K01980]
BJAB0868_rRNA14: 23S ribosomal RNA [K01980]
BJAB0868_rRNA17: 23S ribosomal RNA [K01980]
BJAB0868_rRNA2: 23S ribosomal RNA [K01980]
BJAB0868_rRNA5: 23S ribosomal RNA [K01980]
BJAB0868_rRNA8: 23S ribosomal RNA [K01980]
BJAB0868_rRNA1: 5S ribosomal RNA [K01985]
BJAB0868_rRNA12: 5S ribosomal RNA [K01985]
BJAB0868_rRNA13: 5S ribosomal RNA [K01985]
BJAB0868_rRNA16: 5S ribosomal RNA [K01985]
BJAB0868_rRNA6: 5S ribosomal RNA [K01985]
BJAB0868_rRNA9: 5S ribosomal RNA [K01985]
BJAB0868_00347: Ribosomal protein L1 [K02863]
BJAB0868_00348: Ribosomal protein L10 [K02864]
BJAB0868_00346: Ribosomal protein L11 [K02867]
BJAB0868_03244: Ribosomal protein L13 [K02871]
BJAB0868_03314: Ribosomal protein L14 [K02874]
BJAB0868_03305: Ribosomal protein L15 [K02876]
BJAB0868_03317: Ribosomal protein L16/L10E [K02878]
BJAB0868_03298: Ribosomal protein L17 [K02879]
BJAB0868_03308: Ribosomal protein L18 [K02881]
BJAB0868_03407: Ribosomal protein L19 [K02884]
BJAB0868_03321: Ribosomal protein L2 [K02886]
BJAB0868_00652: Ribosomal protein L20 [K02887]
BJAB0868_02949: Ribosomal protein L21 [K02888]
BJAB0868_03319: Ribosomal protein L22 [K02890]
BJAB0868_03322: Ribosomal protein L23 [K02892]
BJAB0868_03313: Ribosomal protein L24 [K02895]
BJAB0868_00845: Ribosomal protein L25 (general stress protein Ctc) [K02897]
BJAB0868_02948: Ribosomal protein L27 [K02899]
BJAB0868_00507: Ribosomal protein L28 [K02902]
BJAB0868_03316: hypothetical protein [K02904]
BJAB0868_03324: Ribosomal protein L3 [K02906]
BJAB0868_03306: Ribosomal protein L30/L7E [K02907]
BJAB0868_00448: Ribosomal protein L31 [K02909]
BJAB0868_02671: Ribosomal protein L31 [K02909]
BJAB0868_00833: Ribosomal protein L32 [K02911]
BJAB0868_00506: Ribosomal protein L33 [K02913]
BJAB0868_00017: Ribosomal protein L34 [K02914]
BJAB0868_00651: Ribosomal protein L35 [K02916]
BJAB0868_03303: Ribosomal protein L36 [K02919]
BJAB0868_03323: Ribosomal protein L4 [K02926]
BJAB0868_03312: Ribosomal protein L5 [K02931]
BJAB0868_03309: Ribosomal protein L6P/L9E [K02933]
BJAB0868_00349: Ribosomal protein L7/L12 [K02935]
BJAB0868_02415: Ribosomal protein L9 [K02939]
BJAB0868_01742: Ribosomal protein S1 [K02945]
BJAB0868_03325: Ribosomal protein S10 [K02946]
BJAB0868_03301: Ribosomal protein S11 [K02948]
BJAB0868_00875: Ribosomal protein S12 [K02950]
BJAB0868_03302: Ribosomal protein S13 [K02952]
BJAB0868_03311: Ribosomal protein S14 [K02954]
BJAB0868_00420: Ribosomal protein S15P/S13E [K02956]
BJAB0868_03410: Ribosomal protein S16 [K02959]
BJAB0868_03315: Ribosomal protein S17 [K02961]
BJAB0868_02414: Ribosomal protein S18 [K02963]
BJAB0868_03320: Ribosomal protein S19 [K02965]
BJAB0868_02564: Ribosomal protein S2 [K02967]
BJAB0868_01767: Ribosomal protein S20 [K02968]
BJAB0868_02485: Ribosomal protein S21 [K02970]
BJAB0868_03318: Ribosomal protein S3 [K02982]
BJAB0868_03300: Ribosomal protein S4-related protein [K02986]
BJAB0868_03307: Ribosomal protein S5 [K02988]
BJAB0868_02413: Ribosomal protein S6 [K02990]
BJAB0868_00876: Ribosomal protein S7 [K02992]
BJAB0868_03310: Ribosomal protein S8 [K02994]
BJAB0868_03245: Ribosomal protein S9 [K02996]

The pathway described above: Ribosome - Acinetobacter baumannii BJAB0868
KEGG pathway abaj03010
Class: Genetic Information Processing > Translation
